Cardiolipin Biosynthesis CL(i-13:0/i-22:0/i-22:0/i-21:0) (SMP0060481, PW061431)

Organism: Homo sapiens
Category: Disease

Summary:
Cardiolipin (CL) is an important component of the inner mitochondrial membrane where it constitutes about 20% of the total lipid composition. It is essential for the optimal function of numerous enzymes that are involved in mitochondrial energy metabolism. (Wikipedia) Cardiolipin biosynthesis occurs mainly in the mitochondria, but there also exists an alternative synthesis route for CDP-diacylglycerol that takes place in the endoplasmic reticulum. This second route may supplement this pathway. All membrane-localized enzymes are coloured dark green in the image. First, dihydroxyacetone phosphate (or glycerone phosphate) from glycolysis is used by the cytosolic enzyme glycerol-3-phosphate dehydrogenase [NAD(+)] to synthesize sn-glycerol 3-phosphate. Second, the mitochondrial outer membrane enzyme glycerol-3-phosphate acyltransferase esterifies an acyl-group to the sn-1 position of sn-glycerol 3-phosphate to form 1-acyl-sn-glycerol 3-phosphate (lysophosphatidic acid or LPA). Third, the enzyme 1-acyl-sn-glycerol-3-phosphate acyltransferase converts LPA into phosphatidic acid (PA or 1,2-diacyl-sn-glycerol 3-phosphate) by esterifying an acyl-group to the sn-2 position of the glycerol backbone. PA is then transferred to the inner mitochondrial membrane to continue cardiolipin synthesis. Fourth, magnesium-dependent phosphatidate cytidylyltransferase catalyzes the conversion of PA into CDP-diacylglycerol. Fifth, CDP-diacylglycerol--glycerol-3-phosphate 3-phosphatidyltransferase synthesizes phosphatidylglycerophosphate (PGP). Sixth, phosphatidylglycerophosphatase and protein-tyrosine phosphatase dephosphorylates PGP to form phosphatidylglycerol (PG). Last, cardiolipin synthase catalyzes the synthesis of cardiolipin by transferring a phosphatidyl group from a second CDP-diacylglycerol to PG. It requires a divalent metal cation cofactor. Newly synthesized cardiolipins undergo remodeling, a process carried out by the enzyme tafazzin. A mutated tafazzin gene disrupts this post-synthetic remodeling and causes Barth syndrome (BTHS), an X-linked human disease (PMID: 16973164). BTHS patients seem to lack acyl specificity and consequently, many potential cardiolipin species can exist (PMID: 16226238).

Reactions:
1. NADH + Dihydroxyacetone phosphate + Hydrogen Ion => NAD + Glycerol 3-phosphate; catalyst: Glycerol-3-phosphate dehydrogenase [NAD(+)], cytoplasmic (GPD1)
2. Isotridecanoyl-CoA + Glycerol 3-phosphate => Coenzyme A + LPA(i-13:0/0:0); catalyst: Glycerol-3-phosphate acyltransferase 1, mitochondrial (GPAM)
3. LPA(i-13:0/0:0) + Isodocosanoyl-CoA => Coenzyme A + PA(i-13:0/i-22:0); catalyst: 1-acyl-sn-glycerol-3-phosphate acyltransferase epsilon (AGPAT5)
4. Cytidine triphosphate + PA(i-13:0/i-22:0) => CDP-DG(i-13:0/i-22:0) + Pyrophosphate; catalyst: Phosphatidate cytidylyltransferase 2 (CDS2); EC 2.7.7.41
5. CDP-DG(i-13:0/i-22:0) + Glycerol 3-phosphate => Cytidine monophosphate + PGP(i-13:0/i-22:0); catalyst: CDP-diacylglycerol--glycerol-3-phosphate 3-phosphatidyltransferase, mitochondrial (PGS1); EC 2.7.8.5
6. Water + PGP(i-13:0/i-22:0) => PG(i-13:0/i-22:0) + Phosphate; catalyst: Phosphatidylglycerophosphatase and protein-tyrosine phosphatase 1 (PTPMT1)
7. PG(i-13:0/i-22:0) + CDP-DG(i-22:0/i-21:0) => Cytidine monophosphate + CL(i-13:0/i-22:0/i-22:0/i-21:0); catalyst: Cardiolipin synthase (CRLS1)

Linked pathways:
Glycolysis via Dihydroxyacetone phosphate

Proteins:
Phosphatidate cytidylyltransferase 2 (CDS2, O95674); Cardiolipin synthase (CRLS1, Q9UJA2); CDP-diacylglycerol--glycerol-3-phosphate 3-phosphatidyltransferase, mitochondrial (PGS1, Q32NB8); Glycerol-3-phosphate acyltransferase 1, mitochondrial (GPAM, Q9HCL2); Glycerol-3-phosphate dehydrogenase [NAD(+)], cytoplasmic (GPD1, P21695); Phosphatidylglycerophosphatase and protein-tyrosine phosphatase 1 (PTPMT1, Q8WUK0); 1-acyl-sn-glycerol-3-phosphate acyltransferase epsilon (AGPAT5, Q9NUQ2)

Metabolites:
CDP-DG(i-13:0/i-22:0); CDP-DG(i-22:0/i-21:0); CL(i-13:0/i-22:0/i-22:0/i-21:0); Coenzyme A; Cytidine monophosphate; Cytidine triphosphate; Dihydroxyacetone phosphate; Glycerol 3-phosphate; Hydrogen Ion; Isodocosanoyl-CoA; Isotridecanoyl-CoA; LPA(i-13:0/0:0); NAD; NADH; PA(i-13:0/i-22:0); PG(i-13:0/i-22:0); PGP(i-13:0/i-22:0); Phosphate; Pyrophosphate; Water

References:
PMID 16678169, PMID 21173190, PMID 22409430, PMID 18238778, PMID 16460752, PMID 24549054, PMID 7772607, PMID 14702039, PMID 17974005